Pathway: Carbon fixation pathways in prokaryotes - Shewanella sp. MR-7
KEGG pathway shm00720
Organism: Shewanella sp. MR-7 (Prokaryotes > Bacteria > other Gammaproteobacteria > Shewanella)
Projected from a reference pathway through KEGG orthologs, so not all of it need apply to this organism.
Only part of this genome's gene assignments is listed here.
Class: Metabolism > Energy metabolism

Carbon fixation is an important pathway for autotrophs living in various environments. Plants and cyanobacteria fix CO2 as organic compounds using solar energy mainly by the reductive pentose phosphate cycle (also called Calvin cycle, Calvin-Benson cycle, or Calvin-Benson-Bassham cycle). There are, at least, five additional carbon fixation pathways known to exist in autotrophic bacteria and archaea, which differ in reducing compounds, energy source, and oxygen sensitivity of enzymes. (i) The reductive citric acid cycle (Arnon-Buchanan cycle) is found in microaerophiles and anaerobes, such as green sulfur bacteria. In one complete turn of this cycle, four molecules of CO2 are fixed by the enzymes that are sensitive to oxygen, resulting in the production of one molecule of oxaloacetate, which is itself an intermediate of the cycle. (ii) The reductive acetyl-CoA pathway (Wood-Ljungdahl pathway) is found in strictly anaerobic bacteria and archaea (Proteobacteria, Planctomycetes, Spirochaetes, and Euryarchaeota), some of which are methane-forming. A bifunctional enzyme, carbon monoxide dehydrogenase/acetyl-CoA synthase, catalyzes the reactions from CO2 to CO and from CO2 to a methyl group, and then to generate acetyl-CoA. (iii) The 3-hydroxypropionate bicycle is found in some green non-sulphur bacteria of the family Chloroflexaceae. In one complete turn of this bicycle, three molecules of bicarbonate are converted into one molecule of pyruvate. In addition, this bicycle provides the secondary benefit of useful intermediates for biosynthesis: acetyl-CoA, glyoxylate, and succinyl-CoA. (iv) The hydroxypropionate-hydroxybutyrate cycle is found in aerobic Crenarchaeota, Acidianus, Metallosphaera, and Sulfolobales. Some of the intermediates and the carboxylation reactions are the same as in the 3-hydroxypropionate bicycle. One complete turn of this cycle generates two molecules of acetyl-CoA, one of which is reutilized in the the cycle and the other is removed for cell material biosynthesis. (v) The dicarboxylate-hydroxybutyrate cycle was named after its intermediates: succinate (a kind of dicarboxylate) and hydroxybutyrate. This cycle has been found only in Ignicoccus hospitals, a strictly anaerobic hyperthermophilic archaea. Recent genome study suggests that this cycle may exist in Desulfurococcales (to which Ignicoccus belongs) and Thermoproteales (a taxon close to the origin of archaea). The first half of the cycle, from acetyl-CoA to succinate-CoA, corresponds to the reductive citric acid cycle and the latter half of the cycle, from succinate-CoA to two molecules of acetyl-CoA, corresponds to the hydroxypropionate-hydroxybutyrate cycle.

## Phosphate acetyltransferase-acetate kinase pathway, acetyl-CoA => acetate (module M00579, complete in this genome)
1. Acetyl-CoA <=> Acetyl phosphate. Acetyl-CoA + Orthophosphate <=> CoA + Acetyl phosphate (R00230, EC 2.3.1.8). Catalysed by phosphate acetyltransferase: Shewmr7_1557.
2. Acetyl phosphate <=> Acetate. ATP + Acetate <=> ADP + Acetyl phosphate (R00315, EC 2.7.2.1). Catalysed by acetate kinase: Shewmr7_1558.

## Reductive citrate cycle (Arnon-Buchanan cycle) (module M00173, partly present)
1. Acetyl-CoA => Pyruvate. Reaction R01196 or R10866.
2. Pyruvate => Phosphoenolpyruvate. Reaction R00199 or R00206.
3. Phosphoenolpyruvate => Oxaloacetate. Orthophosphate + Oxaloacetate <=> H2O + Phosphoenolpyruvate + CO2 (R00345, EC 4.1.1.31). Catalysed by phosphoenolpyruvate carboxylase: Shewmr7_0235.
4. Oxaloacetate => (S)-Malate. (S)-Malate + NAD+ <=> Oxaloacetate + NADH + H+ (R00342, EC 1.1.1.37). Catalysed by malate dehydrogenase: Shewmr7_0614.
5. (S)-Malate <=> Fumarate. (S)-Malate <=> Fumarate + H2O (R01082, EC 4.2.1.2). Catalysed by fumarate hydratase, class I: Shewmr7_2200.
6. Fumarate <=> Succinate. Quinone + Succinate <=> Hydroquinone + Fumarate (R02164, EC 1.3.5.1). Catalysed by succinate dehydrogenase flavoprotein subunit: Shewmr7_3621; succinate dehydrogenase flavoprotein subunit: Shewmr7_1708; succinate dehydrogenase iron-sulfur subunit: Shewmr7_1709; succinate dehydrogenase cytochrome b subunit: Shewmr7_1706; succinate dehydrogenase membrane anchor subunit: Shewmr7_1707; succinate dehydrogenase iron-sulfur subunit: Shewmr7_3620; succinate dehydrogenase subunit C: Shewmr7_3622, Shewmr7_3623.
7. Succinate => Succinyl-CoA. ATP + Succinate + CoA <=> ADP + Orthophosphate + Succinyl-CoA (R00405, EC 6.2.1.5). Catalysed by succinyl-CoA synthetase alpha subunit: Shewmr7_1713; succinyl-CoA synthetase beta subunit: Shewmr7_1712.
8. Succinyl-CoA => 2-Oxoglutarate. Reaction R01197.
9. 2-Oxoglutarate => Isocitrate. Isocitrate + NADP+ <=> 2-Oxoglutarate + CO2 + NADPH + H+ (R00267, EC 1.1.1.42). Catalysed by isocitrate dehydrogenase: Shewmr7_1681.
10. Isocitrate => cis-Aconitate. Isocitrate <=> cis-Aconitate + H2O (R01900, EC 4.2.1.3). Catalysed by aconitate hydratase 2 / 2-methylisocitrate dehydratase: Shewmr7_3592.
11. cis-Aconitate => Citrate. Citrate <=> cis-Aconitate + H2O (R01325, EC 4.2.1.3). Catalysed by aconitate hydratase 2 / 2-methylisocitrate dehydratase: Shewmr7_3592.
12. Citrate => (3S)-Citryl-CoA. Reaction R01322.
13. (3S)-Citryl-CoA => Oxaloacetate + Acetyl-CoA. Reaction R00354.

## Further reactions
* Acetoacetyl-CoA => Acetyl-CoA. 2 Acetyl-CoA <=> CoA + Acetoacetyl-CoA (R00238, EC 2.3.1.9). Catalysed by acetyl-CoA C-acetyltransferase: Shewmr7_2664.
* Formate + Tetrahydrofolate => 10-Formyltetrahydrofolate. Tetrahydrofolate + Formate + ATP <=> ADP + Orthophosphate + 10-Formyltetrahydrofolate (R00943, EC 6.3.4.3). Catalysed by formate--tetrahydrofolate ligase: Shewmr7_3469.
* 10-Formyltetrahydrofolate => 5,10-Methenyltetrahydrofolate. 5,10-Methenyltetrahydrofolate + H2O <=> 10-Formyltetrahydrofolate + H+ (R01655, EC 3.5.4.9). Catalysed by methylenetetrahydrofolate dehydrogenase (NADP+) / methenyltetrahydrofolate cyclohydrolase: Shewmr7_2565.
* 5,10-Methenyltetrahydrofolate => 5,10-Methylenetetrahydrofolate. 5,10-Methylenetetrahydrofolate + NADP+ <=> 5,10-Methenyltetrahydrofolate + NADPH (R01220, EC 1.5.1.5). Catalysed by methylenetetrahydrofolate dehydrogenase (NADP+) / methenyltetrahydrofolate cyclohydrolase: Shewmr7_2565.
* 5,10-Methylenetetrahydrofolate => 5-Methyltetrahydrofolate. 5-Methyltetrahydrofolate + NAD+ <=> 5,10-Methylenetetrahydrofolate + NADH + H+ (R07168, EC 1.5.1.54). Catalysed by methylenetetrahydrofolate reductase (NADH): Shewmr7_0514.
* Fumarate <=> Succinate. Succinate + 2 Ferricytochrome c <=> Fumarate + 2 Ferrocytochrome c (R13137, EC 1.3.2.4). Catalysed by fumarate reductase (cytochrome): Shewmr7_3215.
* Acetate => Acetyl-CoA. ATP + Acetate + CoA <=> AMP + Diphosphate + Acetyl-CoA (R00235, EC 6.2.1.1). Catalysed by acetyl-CoA synthetase: Shewmr7_2434.

## Modules complete in this genome
* Phosphate acetyltransferase-acetate kinase pathway, acetyl-CoA => acetate (M00579)
